1196166.3 (emmamglass/PATHGENN): Tryptophan metabolism
Organism: Listeria monocytogenes serotype 1/2a str. 10-0813
3 reactions and 8 genes.
The model file names no subsystems; reactions are grouped by the subsystem or pathway that their identifiers have in BiGG, VMH, KEGG or MetaCyc, so a group may be only a fragment of its pathway.
Identifiers like vei:Veis_0353 are KEGG genes, often of other species, which seem to stand in for this genome's matching genes.

1. Indole Acetamide Hydrolase (rxn38702_c), EC 3.5.1.4
   Indole-3-acetamide + H2O => Indoleacetate + NH3  (cytosol)
   Genes: vei:Veis_0353 or lmt:LMRG_02147 or lmo:lmo0849 or lagg:B0E33_10030 or fbt:D770_25305

2. Acetyl-CoA:aralkylamine N-acetyltransferase (rxn02084_c), EC 2.3.1.87
   Serotonin + Acetyl-CoA => N-Acetylserotonin + CoA + H+  (cytosol)
   Genes: daf:Desaf_0496

3. Hydorogen-peroxide:hydrogen-peroxide oxidoreductase (rxn11962_c), EC 1.11.1.21, 1.11.1.6
   2 3-Hydroxyanthranilate + 4 O2 => 2 O2- + Cinnavalininate + 2 H2O2 + 2 H+  (cytosol)
   Genes: lmt:LMRG_01912 or rsa:RSal33209_0845